Thioredoxin in Yarrowia lipolytica CLIB122
Subsystem of blankName (SysBioChalmers/Yarrowia_Multifactor), a genome-scale metabolic model of Yarrowia lipolytica CLIB122. It holds 4 reactions and 5 genes.

1. hydrogen peroxide reductase (thioredoxin) (550)
   hydrogen peroxide + TRX1 + 3.70458e-06 prot_Q6C399 + 7.00752e-06 prot_Q6CEJ7 => 2 H2O + TRX1-disulphide  (cytoplasm)
   Genes: YALI0B15125g and YALI0F01496g

2. hydrogen peroxide reductase (thioredoxin) (551_EXP_1)
   hydrogen peroxide [mitochondrion] + TRX1 [mitochondrion] + 9.2232e-06 prot_Q6C2G0 [cytoplasm] + 3.70458e-06 prot_Q6C399 [cytoplasm] => 2 H2O [mitochondrion] + TRX1-disulphide [mitochondrion]
   Genes: YALI0F08195g and YALI0F01496g

3. hydrogen peroxide reductase (thioredoxin) (551_EXP_2)
   hydrogen peroxide [mitochondrion] + TRX1 [mitochondrion] + 7.03922e-06 prot_Q6C4U8 [cytoplasm] => 2 H2O [mitochondrion] + TRX1-disulphide [mitochondrion]
   Genes: YALI0E23540g

4. hydrogen peroxide reductase (thioredoxin) (552)
   hydrogen peroxide [peroxisome] + TRX1 [peroxisome] + 3.70458e-06 prot_Q6C399 [cytoplasm] + 6.88627e-06 prot_Q6C4N1 [cytoplasm] => 2 H2O [peroxisome] + TRX1-disulphide [peroxisome]
   Genes: YALI0E25091g and YALI0F01496g

Genes: YALI0B15125g, YALI0F01496g, YALI0F08195g, YALI0E23540g, YALI0E25091g